Pathway: Metabolic pathways - Klebsiella pneumoniae subsp. pneumoniae 1084 (serotype K1) (part 1 of 11)
KEGG pathway kpp01100
Organism: Klebsiella pneumoniae subsp. pneumoniae 1084 (serotype K1) (Prokaryotes > Bacteria > Enterobacteria > Klebsiella)
Projected from a reference pathway through KEGG orthologs, so not all of it need apply to this organism.
Class: Pathway map

## Fatty acid biosynthesis, elongation (module M00083, complete in this genome)
1) Acetyl-[acyl-carrier protein] + Malonyl-[acyl-carrier protein] <=> Acetoacetyl-[acp]. Acetyl-[acyl-carrier protein] + Malonyl-[acyl-carrier protein] <=> Acetoacetyl-[acp] + CO2 + Acyl-carrier protein (R04355, EC 2.3.1.179, 2.3.1.41). Catalysed by 3-oxoacyl-[acyl-carrier-protein] synthase I: A79E_1387; 3-oxoacyl-[acyl-carrier-protein] synthase II: A79E_2457, A79E_3137.
2) Acetoacetyl-[acp] <=> (3R)-3-Hydroxybutanoyl-[acyl-carrier protein]. (3R)-3-Hydroxybutanoyl-[acyl-carrier protein] + NADP+ <=> Acetoacetyl-[acp] + NADPH + H+ (R04533, EC 1.1.1.100). Catalysed by 3-oxoacyl-[acyl-carrier protein] reductase: A79E_2527, A79E_3139, A79E_3620, A79E_4026.
3) (3R)-3-Hydroxybutanoyl-[acyl-carrier protein] <=> But-2-enoyl-[acyl-carrier protein]. (3R)-3-Hydroxybutanoyl-[acyl-carrier protein] <=> But-2-enoyl-[acyl-carrier protein] + H2O (R04428, EC 4.2.1.59). Catalysed by 3-hydroxyacyl-[acyl-carrier protein] dehydratase / trans-2-decenoyl-[acyl-carrier protein] isomerase: A79E_3259; 3-hydroxyacyl-[acyl-carrier-protein] dehydratase: A79E_4097.
4) But-2-enoyl-[acyl-carrier protein] <=> Butyryl-[acp]. Butyryl-[acp] + NAD+ <=> But-2-enoyl-[acyl-carrier protein] + NADH + H+ (R04429, EC 1.3.1.9). Catalysed by enoyl-[acyl-carrier protein] reductase I: A79E_2895. Alternatively: Butyryl-[acp] + NADP+ <=> But-2-enoyl-[acyl-carrier protein] + NADPH + H+ (R04430, EC 1.3.1.10). Catalysed by enoyl-[acyl-carrier protein] reductase I: A79E_2895.
5) Butyryl-[acp] + Malonyl-[acyl-carrier protein] <=> 3-Oxohexanoyl-[acp]. Butyryl-[acp] + Malonyl-[acyl-carrier protein] <=> 3-Oxohexanoyl-[acp] + CO2 + Acyl-carrier protein (R04952, EC 2.3.1.179, 2.3.1.41). Catalysed by 3-oxoacyl-[acyl-carrier-protein] synthase I: A79E_1387; 3-oxoacyl-[acyl-carrier-protein] synthase II: A79E_2457, A79E_3137.
6) 3-Oxohexanoyl-[acp] <=> (3R)-3-Hydroxyhexanoyl-[acyl-carrier protein]. (3R)-3-Hydroxyhexanoyl-[acyl-carrier protein] + NADP+ <=> 3-Oxohexanoyl-[acp] + NADPH + H+ (R04953, EC 1.1.1.100). Catalysed by 3-oxoacyl-[acyl-carrier protein] reductase: A79E_2527, A79E_3139, A79E_3620, A79E_4026.
7) (3R)-3-Hydroxyhexanoyl-[acyl-carrier protein] <=> trans-Hex-2-enoyl-[acp]. (3R)-3-Hydroxyhexanoyl-[acyl-carrier protein] <=> trans-Hex-2-enoyl-[acp] + H2O (R04954, EC 4.2.1.59). Catalysed by 3-hydroxyacyl-[acyl-carrier protein] dehydratase / trans-2-decenoyl-[acyl-carrier protein] isomerase: A79E_3259; 3-hydroxyacyl-[acyl-carrier-protein] dehydratase: A79E_4097.
8) trans-Hex-2-enoyl-[acp] <=> Hexanoyl-[acp]. Hexanoyl-[acp] + NAD+ <=> trans-Hex-2-enoyl-[acp] + NADH + H+ (R04955, EC 1.3.1.9). Catalysed by enoyl-[acyl-carrier protein] reductase I: A79E_2895. Alternatively: Hexanoyl-[acp] + NADP+ <=> trans-Hex-2-enoyl-[acp] + NADPH + H+ (R04956, EC 1.3.1.10). Catalysed by enoyl-[acyl-carrier protein] reductase I: A79E_2895.
9) Hexanoyl-[acp] + Malonyl-[acyl-carrier protein] <=> 3-Oxooctanoyl-[acp]. Hexanoyl-[acp] + Malonyl-[acyl-carrier protein] <=> 3-Oxooctanoyl-[acp] + CO2 + Acyl-carrier protein (R04957, EC 2.3.1.179, 2.3.1.41). Catalysed by 3-oxoacyl-[acyl-carrier-protein] synthase I: A79E_1387; 3-oxoacyl-[acyl-carrier-protein] synthase II: A79E_2457, A79E_3137.
10) 3-Oxooctanoyl-[acp] <=> (3R)-3-Hydroxyoctanoyl-[acyl-carrier protein]. (3R)-3-Hydroxyoctanoyl-[acyl-carrier protein] + NADP+ <=> 3-Oxooctanoyl-[acp] + NADPH + H+ (R04536, EC 1.1.1.100). Catalysed by 3-oxoacyl-[acyl-carrier protein] reductase: A79E_2527, A79E_3139, A79E_3620, A79E_4026.
11) (3R)-3-Hydroxyoctanoyl-[acyl-carrier protein] <=> trans-Oct-2-enoyl-[acp]. (3R)-3-Hydroxyoctanoyl-[acyl-carrier protein] <=> trans-Oct-2-enoyl-[acp] + H2O (R04537, EC 4.2.1.59). Catalysed by 3-hydroxyacyl-[acyl-carrier protein] dehydratase / trans-2-decenoyl-[acyl-carrier protein] isomerase: A79E_3259; 3-hydroxyacyl-[acyl-carrier-protein] dehydratase: A79E_4097.
12) trans-Oct-2-enoyl-[acp] <=> Octanoyl-[acp]. Octanoyl-[acp] + NAD+ <=> trans-Oct-2-enoyl-[acp] + NADH + H+ (R04958, EC 1.3.1.9). Catalysed by enoyl-[acyl-carrier protein] reductase I: A79E_2895. Alternatively: Octanoyl-[acp] + NADP+ <=> trans-Oct-2-enoyl-[acp] + NADPH + H+ (R04959, EC 1.3.1.10). Catalysed by enoyl-[acyl-carrier protein] reductase I: A79E_2895.
13) Octanoyl-[acp] + Malonyl-[acyl-carrier protein] <=> 3-Oxodecanoyl-[acp]. Octanoyl-[acp] + Malonyl-[acyl-carrier protein] <=> 3-Oxodecanoyl-[acp] + CO2 + Acyl-carrier protein (R04960, EC 2.3.1.179, 2.3.1.41). Catalysed by 3-oxoacyl-[acyl-carrier-protein] synthase I: A79E_1387; 3-oxoacyl-[acyl-carrier-protein] synthase II: A79E_2457, A79E_3137.
14) 3-Oxodecanoyl-[acp] <=> (3R)-3-Hydroxydecanoyl-[acyl-carrier protein]. (3R)-3-Hydroxydecanoyl-[acyl-carrier protein] + NADP+ <=> 3-Oxodecanoyl-[acp] + NADPH (R04534, EC 1.1.1.100). Catalysed by 3-oxoacyl-[acyl-carrier protein] reductase: A79E_2527, A79E_3139, A79E_3620, A79E_4026.
15) (3R)-3-Hydroxydecanoyl-[acyl-carrier protein] <=> trans-Dec-2-enoyl-[acp]. (3R)-3-Hydroxydecanoyl-[acyl-carrier protein] <=> trans-Dec-2-enoyl-[acp] + H2O (R04535, EC 4.2.1.59). Catalysed by 3-hydroxyacyl-[acyl-carrier protein] dehydratase / trans-2-decenoyl-[acyl-carrier protein] isomerase: A79E_3259; 3-hydroxyacyl-[acyl-carrier-protein] dehydratase: A79E_4097.
16) trans-Dec-2-enoyl-[acp] <=> Decanoyl-[acp]. Decanoyl-[acp] + NAD+ <=> trans-Dec-2-enoyl-[acp] + NADH + H+ (R04961, EC 1.3.1.9). Catalysed by enoyl-[acyl-carrier protein] reductase I: A79E_2895. Alternatively: Decanoyl-[acp] + NADP+ <=> trans-Dec-2-enoyl-[acp] + NADPH + H+ (R04962, EC 1.3.1.10). Catalysed by enoyl-[acyl-carrier protein] reductase I: A79E_2895.
17) Decanoyl-[acp] + Malonyl-[acyl-carrier protein] <=> 3-Oxododecanoyl-[acp]. Decanoyl-[acp] + Malonyl-[acyl-carrier protein] <=> 3-Oxododecanoyl-[acp] + CO2 + Acyl-carrier protein (R04963, EC 2.3.1.179, 2.3.1.41). Catalysed by 3-oxoacyl-[acyl-carrier-protein] synthase I: A79E_1387; 3-oxoacyl-[acyl-carrier-protein] synthase II: A79E_2457, A79E_3137.
18) 3-Oxododecanoyl-[acp] <=> (3R)-3-Hydroxydodecanoyl-[acyl-carrier protein]. (3R)-3-Hydroxydodecanoyl-[acyl-carrier protein] + NADP+ <=> 3-Oxododecanoyl-[acp] + NADPH + H+ (R04964, EC 1.1.1.100). Catalysed by 3-oxoacyl-[acyl-carrier protein] reductase: A79E_2527, A79E_3139, A79E_3620, A79E_4026.
19) (3R)-3-Hydroxydodecanoyl-[acyl-carrier protein] <=> trans-Dodec-2-enoyl-[acp]. (3R)-3-Hydroxydodecanoyl-[acyl-carrier protein] <=> trans-Dodec-2-enoyl-[acp] + H2O (R04965, EC 4.2.1.59). Catalysed by 3-hydroxyacyl-[acyl-carrier protein] dehydratase / trans-2-decenoyl-[acyl-carrier protein] isomerase: A79E_3259; 3-hydroxyacyl-[acyl-carrier-protein] dehydratase: A79E_4097.
20) trans-Dodec-2-enoyl-[acp] <=> Dodecanoyl-[acyl-carrier protein]. Dodecanoyl-[acyl-carrier protein] + NAD+ <=> trans-Dodec-2-enoyl-[acp] + NADH + H+ (R04724, EC 1.3.1.9). Catalysed by enoyl-[acyl-carrier protein] reductase I: A79E_2895. Alternatively: Dodecanoyl-[acyl-carrier protein] + NADP+ <=> trans-Dodec-2-enoyl-[acp] + NADPH + H+ (R04725, EC 1.3.1.10). Catalysed by enoyl-[acyl-carrier protein] reductase I: A79E_2895.
21) Dodecanoyl-[acyl-carrier protein] + Malonyl-[acyl-carrier protein] <=> 3-Oxotetradecanoyl-[acp]. Dodecanoyl-[acyl-carrier protein] + Malonyl-[acyl-carrier protein] <=> 3-Oxotetradecanoyl-[acp] + CO2 + Acyl-carrier protein (R04726, EC 2.3.1.179, 2.3.1.41). Catalysed by 3-oxoacyl-[acyl-carrier-protein] synthase I: A79E_1387; 3-oxoacyl-[acyl-carrier-protein] synthase II: A79E_2457, A79E_3137.
22) 3-Oxotetradecanoyl-[acp] <=> (3R)-3-Hydroxytetradecanoyl-[acyl-carrier protein]. (3R)-3-Hydroxytetradecanoyl-[acyl-carrier protein] + NADP+ <=> 3-Oxotetradecanoyl-[acp] + NADPH + H+ (R04566, EC 1.1.1.100). Catalysed by 3-oxoacyl-[acyl-carrier protein] reductase: A79E_2527, A79E_3139, A79E_3620, A79E_4026.
23) (3R)-3-Hydroxytetradecanoyl-[acyl-carrier protein] <=> trans-Tetradec-2-enoyl-[acp]. (3R)-3-Hydroxytetradecanoyl-[acyl-carrier protein] <=> trans-Tetradec-2-enoyl-[acp] + H2O (R04568, EC 4.2.1.59). Catalysed by 3-hydroxyacyl-[acyl-carrier protein] dehydratase / trans-2-decenoyl-[acyl-carrier protein] isomerase: A79E_3259; 3-hydroxyacyl-[acyl-carrier-protein] dehydratase: A79E_4097.
24) trans-Tetradec-2-enoyl-[acp] <=> Tetradecanoyl-[acp]. Tetradecanoyl-[acp] + NAD+ <=> trans-Tetradec-2-enoyl-[acp] + NADH + H+ (R04966, EC 1.3.1.9). Catalysed by enoyl-[acyl-carrier protein] reductase I: A79E_2895. Alternatively: Tetradecanoyl-[acp] + NADP+ <=> trans-Tetradec-2-enoyl-[acp] + NADPH + H+ (R04967, EC 1.3.1.10). Catalysed by enoyl-[acyl-carrier protein] reductase I: A79E_2895.
25) Tetradecanoyl-[acp] + Malonyl-[acyl-carrier protein] <=> 3-Oxohexadecanoyl-[acp]. Tetradecanoyl-[acp] + Malonyl-[acyl-carrier protein] <=> 3-Oxohexadecanoyl-[acp] + CO2 + Acyl-carrier protein (R04968, EC 2.3.1.179, 2.3.1.41). Catalysed by 3-oxoacyl-[acyl-carrier-protein] synthase I: A79E_1387; 3-oxoacyl-[acyl-carrier-protein] synthase II: A79E_2457, A79E_3137.
26) 3-Oxohexadecanoyl-[acp] <=> (3R)-3-Hydroxypalmitoyl-[acyl-carrier protein]. (3R)-3-Hydroxypalmitoyl-[acyl-carrier protein] + NADP+ <=> 3-Oxohexadecanoyl-[acp] + NADPH + H+ (R04543, EC 1.1.1.100). Catalysed by 3-oxoacyl-[acyl-carrier protein] reductase: A79E_2527, A79E_3139, A79E_3620, A79E_4026.
27) (3R)-3-Hydroxypalmitoyl-[acyl-carrier protein] <=> trans-Hexadec-2-enoyl-[acp]. (3R)-3-Hydroxypalmitoyl-[acyl-carrier protein] <=> trans-Hexadec-2-enoyl-[acp] + H2O (R04544, EC 4.2.1.59). Catalysed by 3-hydroxyacyl-[acyl-carrier protein] dehydratase / trans-2-decenoyl-[acyl-carrier protein] isomerase: A79E_3259; 3-hydroxyacyl-[acyl-carrier-protein] dehydratase: A79E_4097.
28) trans-Hexadec-2-enoyl-[acp] <=> Hexadecanoyl-[acp]. Hexadecanoyl-[acp] + NAD+ <=> trans-Hexadec-2-enoyl-[acp] + NADH + H+ (R04969, EC 1.3.1.9). Catalysed by enoyl-[acyl-carrier protein] reductase I: A79E_2895. Alternatively: Hexadecanoyl-[acp] + NADP+ <=> trans-Hexadec-2-enoyl-[acp] + NADPH + H+ (R04970, EC 1.3.1.10). Catalysed by enoyl-[acyl-carrier protein] reductase I: A79E_2895.

## beta-Oxidation (module M00087, complete in this genome)
1) Palmitoyl-CoA <=> trans-Hexadec-2-enoyl-CoA. Palmitoyl-CoA + FAD <=> trans-Hexadec-2-enoyl-CoA + FADH2 (R01279, EC 1.3.99.-). Catalysed by acyl-CoA dehydrogenase: A79E_4055.
2) trans-Hexadec-2-enoyl-CoA <=> (S)-3-Hydroxyhexadecanoyl-CoA. (S)-3-Hydroxyhexadecanoyl-CoA <=> trans-Hexadec-2-enoyl-CoA + H2O (R04738, EC 4.2.1.17). Catalysed by enoyl-CoA hydratase: A79E_2765; 3-hydroxyacyl-CoA dehydrogenase / enoyl-CoA hydratase / 3-hydroxybutyryl-CoA epimerase: A79E_1378; 3-hydroxyacyl-CoA dehydrogenase / enoyl-CoA hydratase / 3-hydroxybutyryl-CoA epimerase / enoyl-CoA isomerase: A79E_4847.
3) (S)-3-Hydroxyhexadecanoyl-CoA <=> 3-Oxopalmitoyl-CoA. (S)-3-Hydroxyhexadecanoyl-CoA + NAD+ <=> 3-Oxopalmitoyl-CoA + NADH + H+ (R04737, EC 1.1.1.35). Catalysed by 3-hydroxyacyl-CoA dehydrogenase / enoyl-CoA hydratase / 3-hydroxybutyryl-CoA epimerase: A79E_1378; 3-hydroxyacyl-CoA dehydrogenase / enoyl-CoA hydratase / 3-hydroxybutyryl-CoA epimerase / enoyl-CoA isomerase: A79E_4847.
4) 3-Oxopalmitoyl-CoA <=> Tetradecanoyl-CoA + Acetyl-CoA. Tetradecanoyl-CoA + Acetyl-CoA <=> CoA + 3-Oxopalmitoyl-CoA (R03991, EC 2.3.1.16). Catalysed by acetyl-CoA acyltransferase: A79E_1377, A79E_4848.
5) Tetradecanoyl-CoA <=> trans-Tetradec-2-enoyl-CoA. Tetradecanoyl-CoA + FAD <=> trans-Tetradec-2-enoyl-CoA + FADH2 (R03990, EC 1.3.99.-). Catalysed by acyl-CoA dehydrogenase: A79E_4055.
6) trans-Tetradec-2-enoyl-CoA <=> (S)-3-Hydroxytetradecanoyl-CoA. (S)-3-Hydroxytetradecanoyl-CoA <=> trans-Tetradec-2-enoyl-CoA + H2O (R04740, EC 4.2.1.17). Catalysed by enoyl-CoA hydratase: A79E_2765; 3-hydroxyacyl-CoA dehydrogenase / enoyl-CoA hydratase / 3-hydroxybutyryl-CoA epimerase: A79E_1378; 3-hydroxyacyl-CoA dehydrogenase / enoyl-CoA hydratase / 3-hydroxybutyryl-CoA epimerase / enoyl-CoA isomerase: A79E_4847.
7) (S)-3-Hydroxytetradecanoyl-CoA <=> 3-Oxotetradecanoyl-CoA. (S)-3-Hydroxytetradecanoyl-CoA + NAD+ <=> 3-Oxotetradecanoyl-CoA + NADH (R04739, EC 1.1.1.35). Catalysed by 3-hydroxyacyl-CoA dehydrogenase / enoyl-CoA hydratase / 3-hydroxybutyryl-CoA epimerase: A79E_1378; 3-hydroxyacyl-CoA dehydrogenase / enoyl-CoA hydratase / 3-hydroxybutyryl-CoA epimerase / enoyl-CoA isomerase: A79E_4847.
8) 3-Oxotetradecanoyl-CoA <=> Lauroyl-CoA + Acetyl-CoA. Lauroyl-CoA + Acetyl-CoA <=> CoA + 3-Oxotetradecanoyl-CoA (R03858, EC 2.3.1.16). Catalysed by acetyl-CoA acyltransferase: A79E_1377, A79E_4848.
9) Lauroyl-CoA <=> 2-trans-Dodecenoyl-CoA. Lauroyl-CoA + FAD <=> 2-trans-Dodecenoyl-CoA + FADH2 (R03857, EC 1.3.99.-). Catalysed by acyl-CoA dehydrogenase: A79E_4055.
10) 2-trans-Dodecenoyl-CoA <=> (S)-3-Hydroxydodecanoyl-CoA. (S)-3-Hydroxydodecanoyl-CoA <=> 2-trans-Dodecenoyl-CoA + H2O (R04170, EC 4.2.1.17). Catalysed by enoyl-CoA hydratase: A79E_2765; 3-hydroxyacyl-CoA dehydrogenase / enoyl-CoA hydratase / 3-hydroxybutyryl-CoA epimerase: A79E_1378; 3-hydroxyacyl-CoA dehydrogenase / enoyl-CoA hydratase / 3-hydroxybutyryl-CoA epimerase / enoyl-CoA isomerase: A79E_4847.
11) (S)-3-Hydroxydodecanoyl-CoA <=> 3-Oxododecanoyl-CoA. (S)-3-Hydroxydodecanoyl-CoA + NAD+ <=> 3-Oxododecanoyl-CoA + NADH + H+ (R04741, EC 1.1.1.35). Catalysed by 3-hydroxyacyl-CoA dehydrogenase / enoyl-CoA hydratase / 3-hydroxybutyryl-CoA epimerase: A79E_1378; 3-hydroxyacyl-CoA dehydrogenase / enoyl-CoA hydratase / 3-hydroxybutyryl-CoA epimerase / enoyl-CoA isomerase: A79E_4847.
12) 3-Oxododecanoyl-CoA <=> Decanoyl-CoA + Acetyl-CoA. Decanoyl-CoA + Acetyl-CoA <=> CoA + 3-Oxododecanoyl-CoA (R04742, EC 2.3.1.16). Catalysed by acetyl-CoA acyltransferase: A79E_1377, A79E_4848.
13) Decanoyl-CoA <=> trans-Dec-2-enoyl-CoA. Decanoyl-CoA + FAD <=> trans-Dec-2-enoyl-CoA + FADH2 (R04754, EC 1.3.99.-). Catalysed by acyl-CoA dehydrogenase: A79E_4055.
14) trans-Dec-2-enoyl-CoA <=> (S)-Hydroxydecanoyl-CoA. (S)-Hydroxydecanoyl-CoA <=> trans-Dec-2-enoyl-CoA + H2O (R04744, EC 4.2.1.17). Catalysed by enoyl-CoA hydratase: A79E_2765; 3-hydroxyacyl-CoA dehydrogenase / enoyl-CoA hydratase / 3-hydroxybutyryl-CoA epimerase: A79E_1378; 3-hydroxyacyl-CoA dehydrogenase / enoyl-CoA hydratase / 3-hydroxybutyryl-CoA epimerase / enoyl-CoA isomerase: A79E_4847.
15) (S)-Hydroxydecanoyl-CoA <=> 3-Oxodecanoyl-CoA. Reaction R04743. No gene is listed for this step.
16) 3-Oxodecanoyl-CoA <=> Octanoyl-CoA + Acetyl-CoA. Octanoyl-CoA + Acetyl-CoA <=> CoA + 3-Oxodecanoyl-CoA (R03778, EC 2.3.1.16). Catalysed by acetyl-CoA acyltransferase: A79E_1377, A79E_4848.
17) Octanoyl-CoA <=> trans-Oct-2-enoyl-CoA. Octanoyl-CoA + FAD <=> trans-Oct-2-enoyl-CoA + FADH2 (R03777, EC 1.3.99.-). Catalysed by acyl-CoA dehydrogenase: A79E_4055.
18) trans-Oct-2-enoyl-CoA <=> (S)-3-Hydroxyoctanoyl-CoA. (S)-3-Hydroxyoctanoyl-CoA <=> trans-Oct-2-enoyl-CoA + H2O (R04746, EC 4.2.1.17). Catalysed by enoyl-CoA hydratase: A79E_2765; 3-hydroxyacyl-CoA dehydrogenase / enoyl-CoA hydratase / 3-hydroxybutyryl-CoA epimerase: A79E_1378; 3-hydroxyacyl-CoA dehydrogenase / enoyl-CoA hydratase / 3-hydroxybutyryl-CoA epimerase / enoyl-CoA isomerase: A79E_4847.
19) (S)-3-Hydroxyoctanoyl-CoA <=> 3-Oxooctanoyl-CoA. (S)-3-Hydroxyoctanoyl-CoA + NAD+ <=> 3-Oxooctanoyl-CoA + NADH + H+ (R04745, EC 1.1.1.35). Catalysed by 3-hydroxyacyl-CoA dehydrogenase / enoyl-CoA hydratase / 3-hydroxybutyryl-CoA epimerase: A79E_1378; 3-hydroxyacyl-CoA dehydrogenase / enoyl-CoA hydratase / 3-hydroxybutyryl-CoA epimerase / enoyl-CoA isomerase: A79E_4847.
20) 3-Oxooctanoyl-CoA <=> Hexanoyl-CoA + Acetyl-CoA. Hexanoyl-CoA + Acetyl-CoA <=> CoA + 3-Oxooctanoyl-CoA (R04747, EC 2.3.1.16). Catalysed by acetyl-CoA acyltransferase: A79E_1377, A79E_4848.
21) Hexanoyl-CoA <=> trans-Hex-2-enoyl-CoA. Hexanoyl-CoA + FAD <=> trans-Hex-2-enoyl-CoA + FADH2 (R04751, EC 1.3.99.-). Catalysed by acyl-CoA dehydrogenase: A79E_4055.
22) trans-Hex-2-enoyl-CoA <=> (S)-Hydroxyhexanoyl-CoA. (S)-Hydroxyhexanoyl-CoA <=> trans-Hex-2-enoyl-CoA + H2O (R04749, EC 4.2.1.17). Catalysed by enoyl-CoA hydratase: A79E_2765; 3-hydroxyacyl-CoA dehydrogenase / enoyl-CoA hydratase / 3-hydroxybutyryl-CoA epimerase: A79E_1378; 3-hydroxyacyl-CoA dehydrogenase / enoyl-CoA hydratase / 3-hydroxybutyryl-CoA epimerase / enoyl-CoA isomerase: A79E_4847.
23) (S)-Hydroxyhexanoyl-CoA <=> 3-Oxohexanoyl-CoA. (S)-Hydroxyhexanoyl-CoA + NAD+ <=> 3-Oxohexanoyl-CoA + NADH + H+ (R04748, EC 1.1.1.35). Catalysed by 3-hydroxyacyl-CoA dehydrogenase / enoyl-CoA hydratase / 3-hydroxybutyryl-CoA epimerase: A79E_1378; 3-hydroxyacyl-CoA dehydrogenase / enoyl-CoA hydratase / 3-hydroxybutyryl-CoA epimerase / enoyl-CoA isomerase: A79E_4847.
24) 3-Oxohexanoyl-CoA <=> Butanoyl-CoA + Acetyl-CoA. Acetyl-CoA + Butanoyl-CoA <=> CoA + 3-Oxohexanoyl-CoA (R01177, EC 2.3.1.16, 2.3.1.9). Catalysed by acetyl-CoA C-acetyltransferase: A79E_0838, A79E_2197, A79E_2528; acetyl-CoA acyltransferase: A79E_1377, A79E_4848.
25) Butanoyl-CoA <=> Crotonoyl-CoA. Butanoyl-CoA + FAD <=> FADH2 + Crotonoyl-CoA (R01175, EC 1.3.99.-). Catalysed by acyl-CoA dehydrogenase: A79E_4055.
26) Crotonoyl-CoA <=> (S)-3-Hydroxybutanoyl-CoA. (S)-3-Hydroxybutanoyl-CoA <=> Crotonoyl-CoA + H2O (R03026, EC 4.2.1.17). Catalysed by enoyl-CoA hydratase: A79E_2765; 3-hydroxyacyl-CoA dehydrogenase / enoyl-CoA hydratase / 3-hydroxybutyryl-CoA epimerase: A79E_1378; 3-hydroxyacyl-CoA dehydrogenase / enoyl-CoA hydratase / 3-hydroxybutyryl-CoA epimerase / enoyl-CoA isomerase: A79E_4847.
27) (S)-3-Hydroxybutanoyl-CoA <=> Acetoacetyl-CoA. (S)-3-Hydroxybutanoyl-CoA + NAD+ <=> Acetoacetyl-CoA + NADH + H+ (R01975, EC 1.1.1.35). Catalysed by 3-hydroxyacyl-CoA dehydrogenase / enoyl-CoA hydratase / 3-hydroxybutyryl-CoA epimerase: A79E_1378; 3-hydroxyacyl-CoA dehydrogenase / enoyl-CoA hydratase / 3-hydroxybutyryl-CoA epimerase / enoyl-CoA isomerase: A79E_4847.
28) Acetoacetyl-CoA <=> Acetyl-CoA. 2 Acetyl-CoA <=> CoA + Acetoacetyl-CoA (R00238, EC 2.3.1.16, 2.3.1.9). Catalysed by acetyl-CoA C-acetyltransferase: A79E_0838, A79E_2197, A79E_2528; acetyl-CoA acyltransferase: A79E_1377, A79E_4848.

## Citrate cycle (TCA cycle, Krebs cycle) (module M00009, complete in this genome)
1) Acetyl-CoA + Oxaloacetate <=> Citrate. Citrate + CoA <=> Acetyl-CoA + H2O + Oxaloacetate (R00351, EC 2.3.3.1). Catalysed by citrate synthase: A79E_3509, A79E_3770.
2) Citrate <=> Isocitrate. Citrate <=> cis-Aconitate + H2O (R01325, EC 4.2.1.3). Catalysed by aconitate hydratase: A79E_2908; aconitate hydratase 2 / 2-methylisocitrate dehydratase: A79E_4174. Then: Isocitrate <=> cis-Aconitate + H2O (R01900, EC 4.2.1.3). Catalysed by aconitate hydratase: A79E_2908; aconitate hydratase 2 / 2-methylisocitrate dehydratase: A79E_4174. Alternatively: Citrate <=> Isocitrate (R01324, EC 4.2.1.3). Catalysed by aconitate hydratase: A79E_2908; aconitate hydratase 2 / 2-methylisocitrate dehydratase: A79E_4174.
3) Isocitrate <=> 2-Oxoglutarate. Isocitrate + NADP+ <=> Oxalosuccinate + NADPH + H+ (R01899, EC 1.1.1.42). Catalysed by isocitrate dehydrogenase: A79E_3084. Then: Oxalosuccinate <=> 2-Oxoglutarate + CO2 (R00268, EC 1.1.1.42). Catalysed by isocitrate dehydrogenase: A79E_3084. Alternatively: Isocitrate + NADP+ <=> 2-Oxoglutarate + CO2 + NADPH + H+ (R00267, EC 1.1.1.42). Catalysed by isocitrate dehydrogenase: A79E_3084.
4) 2-Oxoglutarate + Enzyme N6-(lipoyl)lysine => [Dihydrolipoyllysine-residue succinyltransferase] S-succinyldihydrolipoyllysine. 2-Oxoglutarate + Thiamin diphosphate <=> 3-Carboxy-1-hydroxypropyl-ThPP + CO2 (R00621, EC 1.2.4.2). Catalysed by 2-oxoglutarate dehydrogenase E1 component: A79E_3503. Then: 3-Carboxy-1-hydroxypropyl-ThPP + Enzyme N6-(lipoyl)lysine <=> [Dihydrolipoyllysine-residue succinyltransferase] S-succinyldihydrolipoyllysine + Thiamin diphosphate (R03316, EC 1.2.4.2). Catalysed by 2-oxoglutarate dehydrogenase E1 component: A79E_3503. Alternatively: 2-Oxoglutarate + Enzyme N6-(lipoyl)lysine <=> [Dihydrolipoyllysine-residue succinyltransferase] S-succinyldihydrolipoyllysine + CO2 (R01700, EC 1.2.4.2). Catalysed by 2-oxoglutarate dehydrogenase E1 component: A79E_3503.
5) [Dihydrolipoyllysine-residue succinyltransferase] S-succinyldihydrolipoyllysine => Succinyl-CoA + Enzyme N6-(dihydrolipoyl)lysine. Succinyl-CoA + Enzyme N6-(dihydrolipoyl)lysine <=> CoA + [Dihydrolipoyllysine-residue succinyltransferase] S-succinyldihydrolipoyllysine (R02570, EC 2.3.1.61). Catalysed by 2-oxoglutarate dehydrogenase E2 component (dihydrolipoamide succinyltransferase): A79E_3502.
6) Enzyme N6-(dihydrolipoyl)lysine <=> Enzyme N6-(lipoyl)lysine. Enzyme N6-(dihydrolipoyl)lysine + NAD+ <=> Enzyme N6-(lipoyl)lysine + NADH + H+ (R07618, EC 1.8.1.4). Catalysed by dihydrolipoyl dehydrogenase: A79E_4021, A79E_4178.
7) Succinyl-CoA <=> Succinate. ATP + Succinate + CoA <=> ADP + Orthophosphate + Succinyl-CoA (R00405, EC 6.2.1.5). Catalysed by succinyl-CoA synthetase alpha subunit: A79E_3500; succinyl-CoA synthetase beta subunit: A79E_3501.
8) Succinate <=> Fumarate. Quinone + Succinate <=> Hydroquinone + Fumarate (R02164, EC 1.3.5.1). Catalysed by succinate dehydrogenase flavoprotein subunit: A79E_3505; succinate dehydrogenase iron-sulfur subunit: A79E_3504; succinate dehydrogenase cytochrome b subunit: A79E_3508; succinate dehydrogenase membrane anchor subunit: A79E_3507; succinate dehydrogenase flavoprotein subunit: A79E_4639; succinate dehydrogenase iron-sulfur subunit: A79E_4640; succinate dehydrogenase subunit C: A79E_4641; succinate dehydrogenase subunit D: A79E_4642.
9) Fumarate <=> (S)-Malate. (S)-Malate <=> Fumarate + H2O (R01082, EC 4.2.1.2). Catalysed by fumarate hydratase D: A79E_2112; fumarate hydratase, class I: A79E_2688, A79E_2721; fumarate hydratase, class II: A79E_2720.
10) (S)-Malate <=> Oxaloacetate. (S)-Malate + NAD+ <=> Oxaloacetate + NADH + H+ (R00342, EC 1.1.1.37). Catalysed by malate dehydrogenase: A79E_0469. Alternatively: (S)-Malate + Quinone <=> Oxaloacetate + Hydroquinone (R00361, EC 1.1.5.4). Catalysed by malate dehydrogenase (quinone): A79E_1474, A79E_2684.

## De novo purine biosynthesis, PRPP + glutamine => IMP (module M00048, complete in this genome)
1) 5-Phospho-alpha-D-ribose 1-diphosphate + L-Glutamine <=> 5-Phosphoribosylamine. 5-Phosphoribosylamine + Diphosphate + L-Glutamate <=> L-Glutamine + 5-Phospho-alpha-D-ribose 1-diphosphate + H2O (R01072, EC 2.4.2.14). Catalysed by amidophosphoribosyltransferase: A79E_1398.
2) 5-Phosphoribosylamine <=> 5'-Phosphoribosylglycinamide. ATP + 5-Phosphoribosylamine + Glycine <=> ADP + Orthophosphate + 5'-Phosphoribosylglycinamide (R04144, EC 6.3.4.13). Catalysed by phosphoribosylamine---glycine ligase: A79E_4799.
3) 5'-Phosphoribosylglycinamide <=> 5'-Phosphoribosyl-N-formylglycinamide. 10-Formyltetrahydrofolate + 5'-Phosphoribosylglycinamide <=> Tetrahydrofolate + 5'-Phosphoribosyl-N-formylglycinamide (R04325, EC 2.1.2.2). Catalysed by phosphoribosylglycinamide formyltransferase 1: A79E_1274. Alternatively: Formate + ATP + 5'-Phosphoribosylglycinamide <=> ADP + Orthophosphate + 5'-Phosphoribosyl-N-formylglycinamide (R06974, EC 6.3.1.21). Catalysed by phosphoribosylglycinamide formyltransferase 2: A79E_1869.
4) 5'-Phosphoribosyl-N-formylglycinamide <=> 2-(Formamido)-N1-(5'-phosphoribosyl)acetamidine. ATP + 5'-Phosphoribosyl-N-formylglycinamide + L-Glutamine + H2O <=> ADP + Orthophosphate + 2-(Formamido)-N1-(5'-phosphoribosyl)acetamidine + L-Glutamate (R04463, EC 6.3.5.3). Catalysed by phosphoribosylformylglycinamidine synthase: A79E_1220.
5) 2-(Formamido)-N1-(5'-phosphoribosyl)acetamidine <=> Aminoimidazole ribotide. ATP + 2-(Formamido)-N1-(5'-phosphoribosyl)acetamidine <=> ADP + Orthophosphate + Aminoimidazole ribotide (R04208, EC 6.3.3.1). Catalysed by phosphoribosylformylglycinamidine cyclo-ligase: A79E_1275.
6) Aminoimidazole ribotide <=> 5-Carboxyamino-1-(5-phospho-D-ribosyl)imidazole. ATP + Aminoimidazole ribotide + HCO3- <=> ADP + Orthophosphate + 5-Carboxyamino-1-(5-phospho-D-ribosyl)imidazole (R07404, EC 6.3.4.18). Catalysed by 5-(carboxyamino)imidazole ribonucleotide synthase: A79E_3785.
7) 5-Carboxyamino-1-(5-phospho-D-ribosyl)imidazole <=> 1-(5-Phospho-D-ribosyl)-5-amino-4-imidazolecarboxylate (R07405, EC 5.4.99.18). Catalysed by 5-(carboxyamino)imidazole ribonucleotide mutase: A79E_3784.
8) 1-(5-Phospho-D-ribosyl)-5-amino-4-imidazolecarboxylate <=> 1-(5'-Phosphoribosyl)-5-amino-4-(N-succinocarboxamide)-imidazole. ATP + 1-(5-Phospho-D-ribosyl)-5-amino-4-imidazolecarboxylate + L-Aspartate <=> ADP + Orthophosphate + 1-(5'-Phosphoribosyl)-5-amino-4-(N-succinocarboxamide)-imidazole (R04591, EC 6.3.2.6). Catalysed by phosphoribosylaminoimidazole-succinocarboxamide synthase: A79E_1290.
9) 1-(5'-Phosphoribosyl)-5-amino-4-(N-succinocarboxamide)-imidazole <=> 1-(5'-Phosphoribosyl)-5-amino-4-imidazolecarboxamide. 1-(5'-Phosphoribosyl)-5-amino-4-(N-succinocarboxamide)-imidazole <=> Fumarate + 1-(5'-Phosphoribosyl)-5-amino-4-imidazolecarboxamide (R04559, EC 4.3.2.2). Catalysed by adenylosuccinate lyase: A79E_3089.
10) 1-(5'-Phosphoribosyl)-5-amino-4-imidazolecarboxamide <=> 1-(5'-Phosphoribosyl)-5-formamido-4-imidazolecarboxamide. 10-Formyltetrahydrofolate + 1-(5'-Phosphoribosyl)-5-amino-4-imidazolecarboxamide <=> Tetrahydrofolate + 1-(5'-Phosphoribosyl)-5-formamido-4-imidazolecarboxamide (R04560, EC 2.1.2.3). Catalysed by phosphoribosylaminoimidazolecarboxamide formyltransferase / IMP cyclohydrolase: A79E_4798.
11) 1-(5'-Phosphoribosyl)-5-formamido-4-imidazolecarboxamide <=> IMP. IMP + H2O <=> 1-(5'-Phosphoribosyl)-5-formamido-4-imidazolecarboxamide (R01127, EC 3.5.4.10). Catalysed by phosphoribosylaminoimidazolecarboxamide formyltransferase / IMP cyclohydrolase: A79E_4798.

## Pentose phosphate pathway (Pentose phosphate cycle) (module M00004, complete in this genome)
1) beta-D-Glucose 6-phosphate <=> D-Glucono-1,5-lactone 6-phosphate. beta-D-Glucose 6-phosphate + NADP+ <=> D-Glucono-1,5-lactone 6-phosphate + NADPH + H+ (R02736, EC 1.1.1.363, 1.1.1.49). Catalysed by glucose-6-phosphate 1-dehydrogenase: A79E_1866. Alternatively: beta-D-Glucose 6-phosphate + NAD+ <=> D-Glucono-1,5-lactone 6-phosphate + NADH + H+ (R10907, EC 1.1.1.363). Catalysed by glucose-6-phosphate 1-dehydrogenase: A79E_1866.
2) D-Glucono-1,5-lactone 6-phosphate <=> 6-Phospho-D-gluconate. D-Glucono-1,5-lactone 6-phosphate + H2O <=> 6-Phospho-D-gluconate (R02035, EC 3.1.1.31). Catalysed by 6-phosphogluconolactonase: A79E_3465, A79E_4556.
3) 6-Phospho-D-gluconate <=> D-Ribulose 5-phosphate. 6-Phospho-D-gluconate + NADP+ <=> D-Ribulose 5-phosphate + CO2 + NADPH + H+ (R01528, EC 1.1.1.44). Catalysed by 6-phosphogluconate dehydrogenase: A79E_1608. Alternatively: 6-Phospho-D-gluconate + NAD+ <=> D-Ribulose 5-phosphate + CO2 + NADH + H+ (R10221, EC 1.1.1.343). Catalysed by 6-phosphogluconate dehydrogenase: A79E_1608.
4) D-Ribulose 5-phosphate <=> D-Xylulose 5-phosphate (R01529, EC 5.1.3.1). Catalysed by ribulose-phosphate 3-epimerase: A79E_0354.
5) From the product of step 3: D-Ribulose 5-phosphate <=> D-Ribose 5-phosphate. D-Ribose 5-phosphate <=> D-Ribulose 5-phosphate (R01056, EC 5.3.1.6). Catalysed by ribose 5-phosphate isomerase A: A79E_0757; ribose 5-phosphate isomerase B: A79E_3105.
6) D-Ribose 5-phosphate + D-Xylulose 5-phosphate <=> Sedoheptulose 7-phosphate + D-Glyceraldehyde 3-phosphate. Sedoheptulose 7-phosphate + D-Glyceraldehyde 3-phosphate <=> D-Ribose 5-phosphate + D-Xylulose 5-phosphate (R01641, EC 2.2.1.1). Catalysed by transketolase: A79E_0749, A79E_1301, A79E_3103, A79E_3413, A79E_3414, A79E_3640, A79E_3641.
7) Sedoheptulose 7-phosphate + D-Glyceraldehyde 3-phosphate <=> D-Erythrose 4-phosphate + D-Fructose 6-phosphate (R08575, EC 2.2.1.2). Catalysed by transaldolase: A79E_1302, A79E_3104, A79E_4283.
